Carboxydothermus hydrogenoformans Z-2901 SEED model (ModelSEED/ProjectNotebooks): Inorganic Sulfur Assimilation
Organism: Carboxydothermus hydrogenoformans
3 reactions and 4 genes.

1. AMP,sulfite:(FAD) oxidoreductase (rxn11934), EC 1.8.99.2
   FAD + AMP + Sulfite <=> APS + FADH2  (cytosol)
   Genes: peg.2285 and peg.2349

2. ATP:adenylylsulfate 3'-phosphotransferase (rxn00361), EC 2.7.1.25
   ATP + APS <=> ADP + 3-phosphoadenylylsulfate  (cytosol)
   Genes: peg.2287

3. ATP:sulfate adenylyltransferase (rxn00379), EC 2.7.7.4
   ATP + Sulfate + H+ <=> PPi + APS  (cytosol)
   Genes: peg.2284

Genes: peg.2287, peg.2285, peg.2349, peg.2284